Microbial metabolism in diverse environments - Vibrio sp. STUT-A16
KEGG pathway vis01120
Organism: Vibrio sp. STUT-A16 (Prokaryotes > Bacteria > other Gammaproteobacteria > Vibrio)
Projected from a reference pathway through KEGG orthologs, so not all of it need apply to this organism.
Only part of this genome's gene assignments is listed here.
Class: Pathway map

Ectoine biosynthesis, aspartate => ectoine (module M00033, complete in this genome)
Step 1: L-Aspartate <=> 4-Phospho-L-aspartate. ATP + L-Aspartate <=> ADP + 4-Phospho-L-aspartate (R00480, EC 2.7.2.4). Catalysed by bifunctional aspartokinase / homoserine dehydrogenase 1: thrA (VspSTUT16_26140).
Step 2: 4-Phospho-L-aspartate <=> L-Aspartate 4-semialdehyde. L-Aspartate 4-semialdehyde + Orthophosphate + NADP+ <=> 4-Phospho-L-aspartate + NADPH + H+ (R02291, EC 1.2.1.11). Catalysed by aspartate-semialdehyde dehydrogenase: asd_1 (VspSTUT16_08700), asd_2 (VspSTUT16_09240).
Step 3: L-Aspartate 4-semialdehyde <=> L-2,4-Diaminobutanoate. L-Glutamate + L-Aspartate 4-semialdehyde <=> 2-Oxoglutarate + L-2,4-Diaminobutanoate (R06977, EC 2.6.1.76). Catalysed by L-2,4-diaminobutyrate transaminase: VspSTUT16_36320.
Step 4: L-2,4-Diaminobutanoate <=> N(gamma)-Acetyldiaminobutyrate. L-2,4-Diaminobutanoate + Acetyl-CoA <=> N(gamma)-Acetyldiaminobutyrate + CoA (R06978, EC 2.3.1.178). Catalysed by L-2,4-diaminobutyric acid acetyltransferase: ectA (VspSTUT16_17600).
Step 5: N(gamma)-Acetyldiaminobutyrate <=> Ectoine. N(gamma)-Acetyldiaminobutyrate <=> H2O + Ectoine (R06979, EC 4.2.1.108). Catalysed by L-ectoine synthase: ectC (VspSTUT16_17580).

Pentose phosphate pathway, oxidative phase, glucose-6P => ribulose-5P (module M00006, complete in this genome)
Step 1: beta-D-Glucose 6-phosphate <=> D-Glucono-1,5-lactone 6-phosphate. beta-D-Glucose 6-phosphate + NADP+ <=> D-Glucono-1,5-lactone 6-phosphate + NADPH + H+ (R02736, EC 1.1.1.363, 1.1.1.49). Catalysed by glucose-6-phosphate 1-dehydrogenase: zwf (VspSTUT16_17450). Alternatively: beta-D-Glucose 6-phosphate + NAD+ <=> D-Glucono-1,5-lactone 6-phosphate + NADH + H+ (R10907, EC 1.1.1.363). Catalysed by glucose-6-phosphate 1-dehydrogenase: zwf.
Step 2: D-Glucono-1,5-lactone 6-phosphate <=> 6-Phospho-D-gluconate. D-Glucono-1,5-lactone 6-phosphate + H2O <=> 6-Phospho-D-gluconate (R02035, EC 3.1.1.31). Catalysed by 6-phosphogluconolactonase: VspSTUT16_17440.
Step 3: 6-Phospho-D-gluconate <=> D-Ribulose 5-phosphate. 6-Phospho-D-gluconate + NADP+ <=> D-Ribulose 5-phosphate + CO2 + NADPH + H+ (R01528, EC 1.1.1.44). Catalysed by 6-phosphogluconate dehydrogenase: VspSTUT16_17430. Alternatively: 6-Phospho-D-gluconate + NAD+ <=> D-Ribulose 5-phosphate + CO2 + NADH + H+ (R10221, EC 1.1.1.343). Catalysed by 6-phosphogluconate dehydrogenase: VspSTUT16_17430.

Assimilatory sulfate reduction, sulfate => H2S (module M00176, complete in this genome)
Step 1: Sulfate <=> Adenylyl sulfate. ATP + Sulfate <=> Diphosphate + Adenylyl sulfate (R00529, EC 2.7.7.4). Catalysed by sulfate adenylyltransferase subunit 1: VspSTUT16_28880; sulfate adenylyltransferase subunit 2: cysD_1 (VspSTUT16_27870), cysD_2 (VspSTUT16_28860).
Step 2: Adenylyl sulfate <=> 3'-Phosphoadenylyl sulfate. ATP + Adenylyl sulfate <=> ADP + 3'-Phosphoadenylyl sulfate (R00509, EC 2.7.1.25). Catalysed by adenylylsulfate kinase: cysC_1 (VspSTUT16_27840), cysC_2 (VspSTUT16_28870).
Step 3: 3'-Phosphoadenylyl sulfate <=> Sulfite. Thioredoxin + 3'-Phosphoadenylyl sulfate <=> Thioredoxin disulfide + Sulfite + Adenosine 3',5'-bisphosphate (R02021, EC 1.8.4.8). Catalysed by phosphoadenosine phosphosulfate reductase: cysH (VspSTUT16_03100).
Step 4: Sulfite <=> Hydrogen sulfide. Hydrogen sulfide + 3 NADP+ + 3 H2O <=> Sulfite + 3 NADPH + 3 H+ (R00858, EC 1.8.1.2). Catalysed by sulfite reductase (NADPH) flavoprotein alpha-component: cysJ (VspSTUT16_03080); sulfite reductase (NADPH) hemoprotein beta-component: cysI (VspSTUT16_03090).

Dissimilatory nitrate reduction, nitrate => ammonia (module M00530, complete in this genome)
Step 1: Nitrate => Nitrite. Nitrite + Acceptor + H2O <=> Nitrate + Reduced acceptor (R00798, EC 1.7.99.-). Catalysed by nitrate reductase (cytochrome): napA (VspSTUT16_35080); nitrate reductase (cytochrome), electron transfer subunit: VspSTUT16_35090. Alternatively: 2 Ferrocytochrome + Nitrate <=> 2 Ferricytochrome + Nitrite + H2O (R03071, EC 1.9.6.1). Catalysed by nitrate reductase (cytochrome): napA.
Step 2: Nitrite <=> Ammonia. Ammonia + 2 H2O + 6 Ferricytochrome c <=> Nitrite + 6 Ferrocytochrome c + 6 H+ (R05712, EC 1.7.2.2). Catalysed by nitrite reductase (cytochrome c-552): nrfA (VspSTUT16_11530).

CAM (Crassulacean acid metabolism), dark (module M00168, complete in this genome)
Step 1: Phosphoenolpyruvate + CO2 <=> Oxaloacetate. Orthophosphate + Oxaloacetate <=> H2O + Phosphoenolpyruvate + CO2 (R00345, EC 4.1.1.31). Catalysed by phosphoenolpyruvate carboxylase: ppc (VspSTUT16_02730).
Step 2: Oxaloacetate <=> (S)-Malate. (S)-Malate + NAD+ <=> Oxaloacetate + NADH + H+ (R00342, EC 1.1.1.37). Catalysed by malate dehydrogenase: mdh (VspSTUT16_27580).

Reductive citrate cycle (Arnon-Buchanan cycle) (module M00173, partly present)
Step 1: Acetyl-CoA <=> Pyruvate. 2 Reduced ferredoxin + Acetyl-CoA + CO2 + 2 H+ <=> 2 Oxidized ferredoxin + Pyruvate + CoA (R01196, EC 1.2.7.11). Catalysed by 2-oxoglutarate/2-oxoacid ferredoxin oxidoreductase subunit alpha: korA (VspSTUT16_34560); 2-oxoglutarate/2-oxoacid ferredoxin oxidoreductase subunit beta: VspSTUT16_34570.
Step 2: Pyruvate <=> Phosphoenolpyruvate. Reaction R00199 or R00206.
Step 3: Phosphoenolpyruvate <=> Oxaloacetate. Reaction R00345 (ppc), as in step 1 of module M00168.
Step 4: Oxaloacetate <=> (S)-Malate. Reaction R00342 (mdh), as in step 2 of module M00168.
Step 5: (S)-Malate <=> Fumarate. (S)-Malate <=> Fumarate + H2O (R01082, EC 4.2.1.2). Catalysed by fumarate hydratase, class II: fumC (VspSTUT16_01700); fumarate hydratase E: VspSTUT16_43880.
Step 6: Fumarate <=> Succinate. Quinone + Succinate <=> Hydroquinone + Fumarate (R02164, EC 1.3.5.1). Catalysed by succinate dehydrogenase iron-sulfur subunit: VspSTUT16_22890; succinate dehydrogenase cytochrome b subunit: sdhC (VspSTUT16_22920); succinate dehydrogenase subunit C: frdC (VspSTUT16_02020); succinate dehydrogenase subunit D: frdD (VspSTUT16_02010).
Step 7: Succinate <=> Succinyl-CoA. ATP + Succinate + CoA <=> ADP + Orthophosphate + Succinyl-CoA (R00405, EC 6.2.1.5). Catalysed by succinyl-CoA synthetase beta subunit: sucC (VspSTUT16_22860).
Step 8: Succinyl-CoA <=> 2-Oxoglutarate. 2 Reduced ferredoxin + Succinyl-CoA + CO2 + 2 H+ <=> 2 Oxidized ferredoxin + 2-Oxoglutarate + CoA (R01197, EC 1.2.7.11, 1.2.7.3). Catalysed by 2-oxoglutarate/2-oxoacid ferredoxin oxidoreductase subunit alpha: korA; 2-oxoglutarate/2-oxoacid ferredoxin oxidoreductase subunit beta: VspSTUT16_34570.
Step 9: 2-Oxoglutarate <=> Isocitrate. Isocitrate + NADP+ <=> 2-Oxoglutarate + CO2 + NADPH + H+ (R00267, EC 1.1.1.42). Catalysed by isocitrate dehydrogenase: VspSTUT16_20980.
Step 10: Isocitrate <=> cis-Aconitate. Isocitrate <=> cis-Aconitate + H2O (R01900, EC 4.2.1.3). Catalysed by aconitate hydratase 2 / 2-methylisocitrate dehydratase: VspSTUT16_05310.
Step 11: cis-Aconitate <=> Citrate. Citrate <=> cis-Aconitate + H2O (R01325, EC 4.2.1.3). Catalysed by aconitate hydratase 2 / 2-methylisocitrate dehydratase: VspSTUT16_05310.
Step 12: Citrate <=> (3S)-Citryl-CoA. Reaction R01322.
Step 13: (3S)-Citryl-CoA <=> Oxaloacetate + Acetyl-CoA. Reaction R00354.

Pentose phosphate pathway (Pentose phosphate cycle) (module M00004, partly present)
Step 1: beta-D-Glucose 6-phosphate <=> D-Glucono-1,5-lactone 6-phosphate. Reaction R02736 (zwf), as in step 1 of module M00006. Alternatively: Reaction R10907 (zwf), as in step 1 of module M00006.
Step 2: D-Glucono-1,5-lactone 6-phosphate <=> 6-Phospho-D-gluconate. Reaction R02035 (VspSTUT16_17440), as in step 2 of module M00006.
Step 3: 6-Phospho-D-gluconate <=> D-Ribulose 5-phosphate. Reaction R01528 (VspSTUT16_17430), as in step 3 of module M00006. Alternatively: Reaction R10221 (VspSTUT16_17430), as in step 3 of module M00006.
Step 4: D-Ribulose 5-phosphate <=> D-Xylulose 5-phosphate. Reaction R01529.
Step 5: From the product of step 3: D-Ribulose 5-phosphate <=> D-Ribose 5-phosphate. D-Ribose 5-phosphate <=> D-Ribulose 5-phosphate (R01056, EC 5.3.1.6). Catalysed by ribose 5-phosphate isomerase A: rpiA (VspSTUT16_04340).
Step 6: D-Ribose 5-phosphate + D-Xylulose 5-phosphate <=> Sedoheptulose 7-phosphate + D-Glyceraldehyde 3-phosphate. Reaction R01641.
Step 7: Sedoheptulose 7-phosphate + D-Glyceraldehyde 3-phosphate <=> D-Erythrose 4-phosphate + D-Fructose 6-phosphate (R08575, EC 2.2.1.2). Catalysed by transaldolase: tal (VspSTUT16_34900).
Step 8: D-Erythrose 4-phosphate + D-Xylulose 5-phosphate <=> D-Fructose 6-phosphate + D-Glyceraldehyde 3-phosphate. Reaction R01067.
Step 9: D-Fructose 6-phosphate <=> alpha-D-Glucose 6-phosphate. alpha-D-Glucose 6-phosphate <=> D-Fructose 6-phosphate (R13199, EC 5.3.1.9). Catalysed by glucose-6-phosphate isomerase: pgi (VspSTUT16_03010).
Step 10: alpha-D-Glucose 6-phosphate <=> beta-D-Glucose 6-phosphate (R02739, EC 5.3.1.9). Catalysed by glucose-6-phosphate isomerase: pgi.

Reductive pentose phosphate cycle (Calvin cycle) (module M00165, partly present)
Step 1: CO2 + D-Ribulose 1,5-bisphosphate <=> 3-Phospho-D-glycerate. Reaction R00024.
Step 2: 3-Phospho-D-glycerate <=> 3-Phospho-D-glyceroyl phosphate. ATP + 3-Phospho-D-glycerate <=> ADP + 3-Phospho-D-glyceroyl phosphate (R01512, EC 2.7.2.3). Catalysed by phosphoglycerate kinase: pgk (VspSTUT16_04260).
Step 3: 3-Phospho-D-glyceroyl phosphate <=> D-Glyceraldehyde 3-phosphate. Reaction R01061 or R01063.
Step 4: D-Glyceraldehyde 3-phosphate <=> Glycerone phosphate (R01015, EC 5.3.1.1). Catalysed by triosephosphate isomerase (TIM): tpiA (VspSTUT16_28370).
Step 5: D-Glyceraldehyde 3-phosphate + Glycerone phosphate <=> D-Fructose 1,6-bisphosphate. D-Fructose 1,6-bisphosphate <=> Glycerone phosphate + D-Glyceraldehyde 3-phosphate (R01068, EC 4.1.2.13). Catalysed by fructose-bisphosphate aldolase, class II: VspSTUT16_04270, VspSTUT16_13010.
Step 6: D-Fructose 1,6-bisphosphate <=> D-Fructose 6-phosphate. D-Fructose 1,6-bisphosphate + H2O <=> D-Fructose 6-phosphate + Orthophosphate (R00762, EC 3.1.3.11). Catalysed by fructose-1,6-bisphosphatase II: VspSTUT16_28320; fructose-1,6-bisphosphatase I: fbp (VspSTUT16_27700).
Step 7: D-Fructose 6-phosphate + D-Glyceraldehyde 3-phosphate <=> D-Erythrose 4-phosphate + D-Xylulose 5-phosphate. Reaction R01067.
Step 8: D-Erythrose 4-phosphate + Glycerone phosphate <=> Sedoheptulose 1,7-bisphosphate. Sedoheptulose 1,7-bisphosphate <=> Glycerone phosphate + D-Erythrose 4-phosphate (R01829, EC 4.1.2.13). Catalysed by fructose-bisphosphate aldolase, class II: VspSTUT16_04270, VspSTUT16_13010.
Step 9: From the product of step 7: D-Erythrose 4-phosphate + D-Fructose 6-phosphate <=> Sedoheptulose 7-phosphate + D-Glyceraldehyde 3-phosphate. Reaction R08575 (tal), as in step 7 of module M00004.
Step 10: From the product of step 8: Sedoheptulose 1,7-bisphosphate <=> Sedoheptulose 7-phosphate. Reaction R01845.
Step 11: Sedoheptulose 7-phosphate + D-Glyceraldehyde 3-phosphate <=> D-Ribose 5-phosphate + D-Xylulose 5-phosphate. Reaction R01641.
Step 12: D-Ribose 5-phosphate <=> D-Ribulose 5-phosphate. Reaction R01056 (rpiA), as in step 5 of module M00004.
Step 13: From the product of step 11: D-Xylulose 5-phosphate <=> D-Ribulose 5-phosphate. Reaction R01529.
Step 14: D-Ribulose 5-phosphate <=> D-Ribulose 1,5-bisphosphate. Reaction R01523.

Further reactions
* Acetyl-CoA <=> Malonyl-CoA. ATP + Acetyl-CoA + HCO3- <=> ADP + Orthophosphate + Malonyl-CoA (R00742, EC 6.4.1.2). Catalysed by acetyl-CoA carboxylase carboxyl transferase subunit beta: accD1 (VspSTUT16_08730), accD2 (VspSTUT16_43410).
* 3-Hydroxypropionyl-CoA <=> Propenoyl-CoA. 3-Hydroxypropionyl-CoA <=> Propenoyl-CoA + H2O (R03045, EC 4.2.1.17). Catalysed by 3-hydroxyacyl-CoA dehydrogenase / enoyl-CoA hydratase / 3-hydroxybutyryl-CoA epimerase: fadJ (VspSTUT16_08560); 3-hydroxyacyl-CoA dehydrogenase / enoyl-CoA hydratase / 3-hydroxybutyryl-CoA epimerase / enoyl-CoA isomerase: fadB (VspSTUT16_00190).
* Crotonoyl-CoA <=> (S)-3-Hydroxybutanoyl-CoA. (S)-3-Hydroxybutanoyl-CoA <=> Crotonoyl-CoA + H2O (R03026, EC 4.2.1.17). Catalysed by 3-hydroxyacyl-CoA dehydrogenase / enoyl-CoA hydratase / 3-hydroxybutyryl-CoA epimerase: fadJ; 3-hydroxyacyl-CoA dehydrogenase / enoyl-CoA hydratase / 3-hydroxybutyryl-CoA epimerase / enoyl-CoA isomerase: fadB.
* (S)-3-Hydroxybutanoyl-CoA <=> Acetoacetyl-CoA. (S)-3-Hydroxybutanoyl-CoA + NAD+ <=> Acetoacetyl-CoA + NADH + H+ (R01975, EC 1.1.1.35). Catalysed by 3-hydroxyacyl-CoA dehydrogenase / enoyl-CoA hydratase / 3-hydroxybutyryl-CoA epimerase: fadJ; 3-hydroxyacyl-CoA dehydrogenase / enoyl-CoA hydratase / 3-hydroxybutyryl-CoA epimerase / enoyl-CoA isomerase: fadB.
* Acetoacetyl-CoA <=> Acetyl-CoA. 2 Acetyl-CoA <=> CoA + Acetoacetyl-CoA (R00238, EC 2.3.1.9). Catalysed by acetyl-CoA C-acetyltransferase: VspSTUT16_45870.
* Oxaloacetate + Acetyl-CoA <=> Citrate. Citrate + CoA <=> Acetyl-CoA + H2O + Oxaloacetate (R00351, EC 2.3.3.5). Catalysed by 2-methylcitrate synthase: VspSTUT16_16780.
* Isocitrate <=> Oxalosuccinate. Isocitrate + NADP+ <=> Oxalosuccinate + NADPH + H+ (R01899, EC 1.1.1.42). Catalysed by isocitrate dehydrogenase: VspSTUT16_20980.
* Oxalosuccinate <=> 2-Oxoglutarate. Oxalosuccinate <=> 2-Oxoglutarate + CO2 (R00268, EC 1.1.1.42). Catalysed by isocitrate dehydrogenase: VspSTUT16_20980.
* 2-Oxoglutarate <=> L-Glutamate. L-Glutamate + NADP+ + H2O <=> 2-Oxoglutarate + Ammonia + NADPH + H+ (R00248, EC 1.4.1.13, 1.4.1.4). Catalysed by glutamate dehydrogenase (NADP+): gdhA (VspSTUT16_33740); glutamate synthase (NADPH) small chain: gltD_1 (VspSTUT16_26240), gltD_2 (VspSTUT16_26260).
* L-Lysine <=> D-Lysine (R00460, EC 5.1.1.10). Catalysed by amino-acid racemase: ygeA (VspSTUT16_47440).
* Glycine <=> L-Serine. 5,10-Methylenetetrahydrofolate + Glycine + H2O <=> Tetrahydrofolate + L-Serine (R00945, EC 2.1.2.1). Catalysed by glycine hydroxymethyltransferase: glyA1 (VspSTUT16_24090), glyA2 (VspSTUT16_32540).
* D-Glycerate <=> 2-Phospho-D-glycerate. D-Glycerate + ATP <=> 2-Phospho-D-glycerate + ADP (R08572, EC 2.7.1.165). Catalysed by glycerate 2-kinase: glxK (VspSTUT16_13340), VspSTUT16_40420.
* 2-Phospho-D-glycerate <=> Phosphoenolpyruvate. 2-Phospho-D-glycerate <=> Phosphoenolpyruvate + H2O (R00658, EC 4.2.1.11). Catalysed by enolase 1/2/3: eno (VspSTUT16_04610).
* 5-Carboxy-2-pentenoyl-CoA <=> (3S)-3-Hydroxyadipyl-CoA. 5-Carboxy-2-pentenoyl-CoA + H2O <=> (3S)-3-Hydroxyadipyl-CoA (R06942, EC 4.2.1.17). Catalysed by 3-hydroxyacyl-CoA dehydrogenase / enoyl-CoA hydratase / 3-hydroxybutyryl-CoA epimerase: fadJ; 3-hydroxyacyl-CoA dehydrogenase / enoyl-CoA hydratase / 3-hydroxybutyryl-CoA epimerase / enoyl-CoA isomerase: fadB.
* (3S)-3-Hydroxyadipyl-CoA <=> 3-Oxoadipyl-CoA. (3S)-3-Hydroxyadipyl-CoA + NAD+ <=> 3-Oxoadipyl-CoA + NADH + H+ (R06941, EC 1.1.1.35). Catalysed by 3-hydroxyacyl-CoA dehydrogenase / enoyl-CoA hydratase / 3-hydroxybutyryl-CoA epimerase: fadJ; 3-hydroxyacyl-CoA dehydrogenase / enoyl-CoA hydratase / 3-hydroxybutyryl-CoA epimerase / enoyl-CoA isomerase: fadB.
* Acetate <=> Acetyl phosphate. ATP + Acetate <=> ADP + Acetyl phosphate (R00315, EC 2.7.2.1). Catalysed by acetate kinase: ackA1 (VspSTUT16_10090), ackA2 (VspSTUT16_45670).
* Acetate <=> Acetyl-CoA. ATP + Acetate + CoA <=> AMP + Diphosphate + Acetyl-CoA (R00235, EC 6.2.1.1). Catalysed by acetyl-CoA synthetase: acsA (VspSTUT16_01640).
* Formate + Tetrahydrofolate <=> 10-Formyltetrahydrofolate. Tetrahydrofolate + Formate + ATP <=> ADP + Orthophosphate + 10-Formyltetrahydrofolate (R00943, EC 6.3.4.3). Catalysed by formate--tetrahydrofolate ligase: fhs (VspSTUT16_32250).
* 10-Formyltetrahydrofolate <=> 5,10-Methenyltetrahydrofolate. 5,10-Methenyltetrahydrofolate + H2O <=> 10-Formyltetrahydrofolate + H+ (R01655, EC 3.5.4.9). Catalysed by methylenetetrahydrofolate dehydrogenase (NADP+) / methenyltetrahydrofolate cyclohydrolase: folD (VspSTUT16_22580).
* 5,10-Methenyltetrahydrofolate <=> 5,10-Methylenetetrahydrofolate. 5,10-Methylenetetrahydrofolate + NADP+ <=> 5,10-Methenyltetrahydrofolate + NADPH (R01220, EC 1.5.1.5). Catalysed by methylenetetrahydrofolate dehydrogenase (NADP+) / methenyltetrahydrofolate cyclohydrolase: folD.
* (2R)-3-Sulfolactate <=> 3-Sulfopyruvate. (2R)-3-Sulfolactate + NAD+ <=> 3-Sulfopyruvate + NADH + H+ (R07136, EC 1.1.1.37). Catalysed by malate dehydrogenase: mdh.
* Ascorbate <=> L-Ascorbate 6-phosphate. Protein N(pi)-phospho-L-histidine + Ascorbate <=> Protein histidine + L-Ascorbate 6-phosphate (R07671, EC 2.7.1.194). Catalysed by ascorbate PTS system EIIC component: ulaA (VspSTUT16_41510).
* 2-Dehydro-3-deoxy-D-gluconate <=> 2-Dehydro-3-deoxy-6-phospho-D-gluconate. ATP + 2-Dehydro-3-deoxy-D-gluconate <=> ADP + 2-Dehydro-3-deoxy-6-phospho-D-gluconate (R01541, EC 2.7.1.45). Catalysed by 2-dehydro-3-deoxygluconokinase: VspSTUT16_12920.
* 3-Oxopropanoate <=> Acetyl-CoA. 3-Oxopropanoate + CoA + NAD+ <=> Acetyl-CoA + CO2 + NADH + H+ (R00705, EC 1.2.1.18, 1.2.1.27). Catalysed by malonate-semialdehyde dehydrogenase (acetylating) / methylmalonate-semialdehyde dehydrogenase: VspSTUT16_33970.
* 3-Oxopropanoate <=> Acetyl-CoA. 3-Oxopropanoate + CoA + NADP+ <=> Acetyl-CoA + CO2 + NADPH + H+ (R00706, EC 1.2.1.18). Catalysed by malonate-semialdehyde dehydrogenase (acetylating) / methylmalonate-semialdehyde dehydrogenase: VspSTUT16_33970.
* D-Fructose 6-phosphate <=> D-Fructose 1,6-bisphosphate. ATP + D-Fructose 6-phosphate <=> ADP + D-Fructose 1,6-bisphosphate (R00756, EC 2.7.1.11). Catalysed by 6-phosphofructokinase 1: pfkA (VspSTUT16_01870).
* Oxaloacetate <=> Phosphoenolpyruvate. ATP + Oxaloacetate <=> ADP + Phosphoenolpyruvate + CO2 (R00341, EC 4.1.1.49). Catalysed by phosphoenolpyruvate carboxykinase (ATP): pckA (VspSTUT16_29790).
* (S)-Malate <=> Pyruvate + CO2. (S)-Malate + NADP+ <=> Pyruvate + CO2 + NADPH + H+ (R00216, EC 1.1.1.40). Catalysed by malate dehydrogenase (oxaloacetate-decarboxylating)(NADP+): VspSTUT16_02670.
* (Z)-But-2-ene-1,2,3-tricarboxylate <=> (2S,3R)-3-Hydroxybutane-1,2,3-tricarboxylate. (2S,3R)-3-Hydroxybutane-1,2,3-tricarboxylate <=> (Z)-But-2-ene-1,2,3-tricarboxylate + H2O (R04425, EC 4.2.1.99). Catalysed by aconitate hydratase 2 / 2-methylisocitrate dehydratase: VspSTUT16_05310.
* Phosphonoacetaldehyde <=> Acetaldehyde. Phosphonoacetaldehyde + H2O <=> Acetaldehyde + Orthophosphate (R00747, EC 3.11.1.1). Catalysed by phosphonoacetaldehyde hydrolase: phnX (VspSTUT16_41550).
* L-Glutamate <=> L-Glutamine. 2 L-Glutamate + NADP+ <=> L-Glutamine + 2-Oxoglutarate + NADPH + H+ (R00114, EC 1.4.1.13). Catalysed by glutamate synthase (NADPH) small chain: gltD_1, gltD_2.
* 2-Oxoglutarate <=> Succinyl-CoA. 2-Oxoglutarate + CoA + NAD+ <=> Succinyl-CoA + CO2 + NADH + H+ (R08549, EC 1.2.1.105). Catalysed by 2-oxoglutarate dehydrogenase E1 component: sucA (VspSTUT16_22880).
* L-Glutamate <=> L-Glutamyl-tRNA(Glu). tRNA(Glu) + L-Glutamate + ATP <=> L-Glutamyl-tRNA(Glu) + Diphosphate + AMP (R05578, EC 6.1.1.17). Catalysed by glutamyl-tRNA synthetase: gltX (VspSTUT16_23640).
* L-Glutamyl-tRNA(Glu) <=> (S)-4-Amino-5-oxopentanoate. L-Glutamyl-tRNA(Glu) + NADPH + H+ <=> (S)-4-Amino-5-oxopentanoate + tRNA(Glu) + NADP+ (R04109, EC 1.2.1.70). Catalysed by glutamyl-tRNA reductase: hemA (VspSTUT16_23840).
* (S)-4-Amino-5-oxopentanoate <=> 5-Aminolevulinate. 5-Aminolevulinate <=> (S)-4-Amino-5-oxopentanoate (R02272, EC 5.4.3.8). Catalysed by glutamate-1-semialdehyde 2,1-aminomutase: hemL (VspSTUT16_05510).
* Porphobilinogen <=> Hydroxymethylbilane. 4 Porphobilinogen + H2O <=> Hydroxymethylbilane + 4 Ammonia (R00084, EC 2.5.1.61). Catalysed by hydroxymethylbilane synthase: hemC (VspSTUT16_00580).
* Hydroxymethylbilane <=> Uroporphyrinogen III. Hydroxymethylbilane <=> Uroporphyrinogen III + H2O (R03165, EC 4.2.1.75). Catalysed by uroporphyrinogen-III synthase: hemD (VspSTUT16_00570).
* Uroporphyrinogen III <=> Precorrin 2. 2 S-Adenosyl-L-methionine + Uroporphyrinogen III <=> 2 S-Adenosyl-L-homocysteine + Precorrin 2 (R03194, EC 2.1.1.107). Catalysed by uroporphyrin-III C-methyltransferase: VspSTUT16_27880; uroporphyrin-III C-methyltransferase: VspSTUT16_00560.
* Glycerone phosphate <=> Methylglyoxal. Glycerone phosphate <=> Methylglyoxal + Orthophosphate (R01016, EC 4.2.3.3). Catalysed by methylglyoxal synthase: mgsA (VspSTUT16_33400).
* D-Ribose 5-phosphate <=> 5-Phospho-alpha-D-ribose 1-diphosphate. ATP + D-Ribose 5-phosphate <=> AMP + 5-Phospho-alpha-D-ribose 1-diphosphate (R01049, EC 2.7.6.1). Catalysed by ribose-phosphate pyrophosphokinase: prs (VspSTUT16_23870).
* L-Serine <=> O-Acetyl-L-serine. L-Serine + Acetyl-CoA <=> O-Acetyl-L-serine + CoA (R00586, EC 2.3.1.30). Catalysed by serine O-acetyltransferase: cysE (VspSTUT16_02100).
* Hydrogen sulfide + O-Acetyl-L-serine <=> Acetate + L-Cysteine. O-Acetyl-L-serine + Hydrogen sulfide <=> L-Cysteine + Acetate (R00897, EC 2.5.1.47). Catalysed by cysteine synthase: VspSTUT16_23360.
* L-Serine <=> 5,10-Methylenetetrahydromethanopterin. L-Serine + 5,6,7,8-Tetrahydromethanopterin <=> 5,10-Methylenetetrahydromethanopterin + Glycine + H2O (R09099, EC 2.1.2.1). Catalysed by glycine hydroxymethyltransferase: glyA1, glyA2.
* 2-Phospho-D-glycerate <=> 3-Phospho-D-glycerate (R01518, EC 5.4.2.12). Catalysed by 2,3-bisphosphoglycerate-independent phosphoglycerate mutase: gpmI (VspSTUT16_02140).
* alpha-D-Glucose 6-phosphate <=> beta-D-Fructose 6-phosphate (R02740, EC 5.3.1.9). Catalysed by glucose-6-phosphate isomerase: pgi.
* 4-Maleylacetoacetate <=> 4-Fumarylacetoacetate (R03181, EC 5.2.1.2). Catalysed by maleylacetoacetate isomerase: VspSTUT16_18060.
* 4-Hydroxybenzoate <=> Phenol. 4-Hydroxybenzoate <=> Phenol + CO2 (R01238, EC 4.1.1.61). Catalysed by flavin prenyltransferase: ubiX (VspSTUT16_27680).
* Formate <=> CO2. Formate + NAD+ <=> H+ + CO2 + NADH (R00519, EC 1.17.1.9). Catalysed by formate dehydrogenase iron-sulfur subunit: VspSTUT16_15690.
* L-Aspartate 4-semialdehyde <=> (2S,4S)-4-Hydroxy-2,3,4,5-tetrahydrodipicolinate. L-Aspartate 4-semialdehyde + Pyruvate <=> (2S,4S)-4-Hydroxy-2,3,4,5-tetrahydrodipicolinate + H2O (R10147, EC 4.3.3.7). Catalysed by 4-hydroxy-tetrahydrodipicolinate synthase: dapA (VspSTUT16_07930).
* 3-Hydroxypimeloyl-CoA <=> 3-Oxopimeloyl-CoA. 3-Hydroxypimeloyl-CoA + NAD+ <=> 3-Oxopimeloyl-CoA + NADH + H+ (R05305, EC 1.1.1.35). Catalysed by 3-hydroxyacyl-CoA dehydrogenase / enoyl-CoA hydratase / 3-hydroxybutyryl-CoA epimerase: fadJ; 3-hydroxyacyl-CoA dehydrogenase / enoyl-CoA hydratase / 3-hydroxybutyryl-CoA epimerase / enoyl-CoA isomerase: fadB.
* O-Succinyl-L-homoserine + Hydrogen sulfide <=> L-Homocysteine + Succinate (R01288, EC 2.5.1.48). Catalysed by cystathionine gamma-synthase: VspSTUT16_02690.
* Thiosulfate <=> Sulfite. Thiosulfate + Cyanide ion <=> Sulfite + Thiocyanate (R01931, EC 2.8.1.1). Catalysed by thiosulfate sulfurtransferase: glpE (VspSTUT16_00900); thiosulfate sulfurtransferase: VspSTUT16_42000.
* O-Phospho-L-serine <=> L-Serine. O-Phospho-L-serine + H2O <=> L-Serine + Orthophosphate (R00582, EC 3.1.3.3). Catalysed by phosphoserine phosphatase: serB (VspSTUT16_06260).
* D-Fructose 1-phosphate <=> Glycerone phosphate. D-Fructose 1-phosphate <=> Glycerone phosphate + D-Glyceraldehyde (R02568, EC 4.1.2.13). Catalysed by fructose-bisphosphate aldolase, class II: VspSTUT16_04270, VspSTUT16_13010.
* alpha-D-Glucose <=> beta-D-Glucose (R01602, EC 5.1.3.3). Catalysed by aldose 1-epimerase: VspSTUT16_06580, VspSTUT16_12790.
* Butanoyl-CoA <=> Crotonoyl-CoA. Butanoyl-CoA + NAD+ <=> Crotonoyl-CoA + NADH + H+ (R01171, EC 1.3.1.44). Catalysed by enoyl-[acyl-carrier protein] reductase / trans-2-enoyl-CoA reductase (NAD+): fabV1 (VspSTUT16_19150), fabV2 (VspSTUT16_31880).
* Benzoyl phosphate <=> Benzoate. Benzoyl phosphate + H2O <=> Benzoate + Orthophosphate (R01421, EC 3.6.1.7). Catalysed by acylphosphatase: acyP (VspSTUT16_16550).
* Pyridoxamine <=> Pyridoxal. Pyridoxamine + H2O + Oxygen <=> Pyridoxal + Ammonia + Hydrogen peroxide (R01710, EC 1.4.3.5). Catalysed by pyridoxamine 5'-phosphate oxidase: pdxH (VspSTUT16_39270).
* Pyridoxine <=> Pyridoxal. Pyridoxine + Oxygen <=> Pyridoxal + Hydrogen peroxide (R01711, EC 1.4.3.5). Catalysed by pyridoxamine 5'-phosphate oxidase: pdxH.
* L-Homoserine <=> O-Phospho-L-homoserine. ATP + L-Homoserine <=> ADP + O-Phospho-L-homoserine (R01771, EC 2.7.1.39). Catalysed by homoserine kinase: thrB (VspSTUT16_26130).
* L-Homoserine <=> L-Aspartate 4-semialdehyde. L-Homoserine + NAD+ <=> L-Aspartate 4-semialdehyde + NADH + H+ (R01773, EC 1.1.1.3). Catalysed by bifunctional aspartokinase / homoserine dehydrogenase 1: thrA.
* L-Homoserine <=> L-Aspartate 4-semialdehyde. L-Homoserine + NADP+ <=> L-Aspartate 4-semialdehyde + NADPH + H+ (R01775, EC 1.1.1.3). Catalysed by bifunctional aspartokinase / homoserine dehydrogenase 1: thrA.
* L-Homoserine <=> O-Succinyl-L-homoserine. Succinyl-CoA + L-Homoserine <=> CoA + O-Succinyl-L-homoserine (R01777, EC 2.3.1.46). Catalysed by homoserine O-succinyltransferase/O-acetyltransferase: metA (VspSTUT16_17880).
* N-Succinyl-LL-2,6-diaminoheptanedioate <=> LL-2,6-Diaminoheptanedioate. N-Succinyl-LL-2,6-diaminoheptanedioate + H2O <=> Succinate + LL-2,6-Diaminoheptanedioate (R02734, EC 3.5.1.18). Catalysed by succinyl-diaminopimelate desuccinylase: dapE (VspSTUT16_07970).
* LL-2,6-Diaminoheptanedioate <=> meso-2,6-Diaminoheptanedioate (R02735, EC 5.1.1.7). Catalysed by diaminopimelate epimerase: dapF (VspSTUT16_00620).
* 2-Carboxy-2,5-dihydro-5-oxofuran-2-acetate <=> 2-Oxo-2,3-dihydrofuran-5-acetate. 2-Carboxy-2,5-dihydro-5-oxofuran-2-acetate <=> 2-Oxo-2,3-dihydrofuran-5-acetate + CO2 (R03470, EC 4.1.1.44). Catalysed by 4-carboxymuconolactone decarboxylase: VspSTUT16_43450.
* 3-Hydroxy-3-(4-methylpent-3-en-1-yl)glutaryl-CoA <=> 7-Methyl-3-oxo-6-octenoyl-CoA. 3-Hydroxy-3-(4-methylpent-3-en-1-yl)glutaryl-CoA <=> 7-Methyl-3-oxo-6-octenoyl-CoA + Acetate (R08090, EC 4.1.3.4). Catalysed by hydroxymethylglutaryl-CoA lyase: VspSTUT16_34040.
* (2E)-5-Methylhexa-2,4-dienoyl-CoA <=> 3-Hydroxy-5-methylhex-4-enoyl-CoA. (2E)-5-Methylhexa-2,4-dienoyl-CoA + H2O <=> 3-Hydroxy-5-methylhex-4-enoyl-CoA (R08093, EC 4.2.1.17). Catalysed by 3-hydroxyacyl-CoA dehydrogenase / enoyl-CoA hydratase / 3-hydroxybutyryl-CoA epimerase: fadJ; 3-hydroxyacyl-CoA dehydrogenase / enoyl-CoA hydratase / 3-hydroxybutyryl-CoA epimerase / enoyl-CoA isomerase: fadB.
* 3-Hydroxy-5-methylhex-4-enoyl-CoA <=> 5-Methyl-3-oxo-4-hexenoyl-CoA. 3-Hydroxy-5-methylhex-4-enoyl-CoA + NAD+ <=> 5-Methyl-3-oxo-4-hexenoyl-CoA + NADH + H+ (R08094, EC 1.1.1.35). Catalysed by 3-hydroxyacyl-CoA dehydrogenase / enoyl-CoA hydratase / 3-hydroxybutyryl-CoA epimerase: fadJ; 3-hydroxyacyl-CoA dehydrogenase / enoyl-CoA hydratase / 3-hydroxybutyryl-CoA epimerase / enoyl-CoA isomerase: fadB.
* 2-Aminoethylphosphonate <=> Phosphonoacetaldehyde. 2-Aminoethylphosphonate + Pyruvate <=> Phosphonoacetaldehyde + L-Alanine (R04152, EC 2.6.1.37). Catalysed by 2-aminoethylphosphonate-pyruvate transaminase: phnW (VspSTUT16_41570).
* O-Phospho-L-serine <=> 3-Phosphonooxypyruvate. O-Phospho-L-serine + 2-Oxoglutarate <=> 3-Phosphonooxypyruvate + L-Glutamate (R04173, EC 2.6.1.52). Catalysed by phosphoserine aminotransferase: serC (VspSTUT16_19010).
* 2,3,4,5-Tetrahydrodipicolinate <=> (2S,4S)-4-Hydroxy-2,3,4,5-tetrahydrodipicolinate. 2,3,4,5-Tetrahydrodipicolinate + NAD+ + H2O <=> (2S,4S)-4-Hydroxy-2,3,4,5-tetrahydrodipicolinate + NADH + H+ (R04198, EC 1.17.1.8). Catalysed by 4-hydroxy-tetrahydrodipicolinate reductase: dapB (VspSTUT16_26420).
* 2,3,4,5-Tetrahydrodipicolinate <=> (2S,4S)-4-Hydroxy-2,3,4,5-tetrahydrodipicolinate. 2,3,4,5-Tetrahydrodipicolinate + NADP+ + H2O <=> (2S,4S)-4-Hydroxy-2,3,4,5-tetrahydrodipicolinate + NADPH + H+ (R04199, EC 1.17.1.8). Catalysed by 4-hydroxy-tetrahydrodipicolinate reductase: dapB.
* Protoanemonin <=> cis-Acetylacrylate. Protoanemonin + H2O <=> cis-Acetylacrylate (R05510, EC 3.1.1.45). Catalysed by carboxymethylenebutenolidase: VspSTUT16_46490.
* 2,3,4,5-Tetrahydrodipicolinate <=> N-Succinyl-2-L-amino-6-oxoheptanedioate. Succinyl-CoA + 2,3,4,5-Tetrahydrodipicolinate + H2O <=> CoA + N-Succinyl-2-L-amino-6-oxoheptanedioate (R04365, EC 2.3.1.117). Catalysed by 2,3,4,5-tetrahydropyridine-2,6-dicarboxylate N-succinyltransferase: dapD (VspSTUT16_06740).
* N-Succinyl-LL-2,6-diaminoheptanedioate <=> N-Succinyl-2-L-amino-6-oxoheptanedioate. N-Succinyl-LL-2,6-diaminoheptanedioate + 2-Oxoglutarate <=> N-Succinyl-2-L-amino-6-oxoheptanedioate + L-Glutamate (R04475, EC 2.6.1.17). Catalysed by acetylornithine/N-succinyldiaminopimelate aminotransferase: argD (VspSTUT16_02400).
* cis-4-Carboxymethylenebut-2-en-4-olide <=> 2-Maleylacetate. cis-4-Carboxymethylenebut-2-en-4-olide + H2O <=> 2-Maleylacetate (R03893, EC 3.1.1.45). Catalysed by carboxymethylenebutenolidase: VspSTUT16_46490.
* cis-2-Chloro-4-carboxymethylenebut-2-en-1,4-olide <=> 2-Chloromaleylacetate. cis-2-Chloro-4-carboxymethylenebut-2-en-1,4-olide + H2O <=> 2-Chloromaleylacetate (R05511, EC 3.1.1.45). Catalysed by carboxymethylenebutenolidase: VspSTUT16_46490.
* trans-4-Carboxymethylenebut-2-en-4-olide <=> 2-Maleylacetate. trans-4-Carboxymethylenebut-2-en-4-olide + H2O <=> 2-Maleylacetate (R06838, EC 3.1.1.45). Catalysed by carboxymethylenebutenolidase: VspSTUT16_46490.
* 2,5-Dichloro-carboxymethylenebut-2-en-4-olide <=> 2,5-Dichloro-4-oxohex-2-enedioate. 2,5-Dichloro-carboxymethylenebut-2-en-4-olide + H2O <=> 2,5-Dichloro-4-oxohex-2-enedioate (R06835, EC 3.1.1.45). Catalysed by carboxymethylenebutenolidase: VspSTUT16_46490.
* Trinitrotoluene <=> 4-Hydroxylamino-2,6-dinitrotoluene. Trinitrotoluene + 2 NADPH + 2 H+ <=> 4-Hydroxylamino-2,6-dinitrotoluene + 2 NADP+ + H2O (R08014, EC 1.-.-.-). Catalysed by N-ethylmaleimide reductase: VspSTUT16_32800.
* Trinitrotoluene <=> 4-Hydroxylamino-2,6-dinitrotoluene. Trinitrotoluene + 2 NADH + 2 H+ <=> 4-Hydroxylamino-2,6-dinitrotoluene + 2 NAD+ + H2O (R08017, EC 1.-.-.-). Catalysed by N-ethylmaleimide reductase: VspSTUT16_32800.
* Trinitrotoluene <=> 2-Hydroxylamino-4,6-dinitrotoluene. Trinitrotoluene + 2 NADH + 2 H+ <=> 2-Hydroxylamino-4,6-dinitrotoluene + 2 NAD+ + H2O (R08042, EC 1.-.-.-). Catalysed by N-ethylmaleimide reductase: VspSTUT16_32800.
* 5-Fluoromuconolactone <=> 2-Maleylacetate. 5-Fluoromuconolactone + H2O <=> 2-Maleylacetate + Hydrofluoric acid (R08120, EC 3.1.1.45). Catalysed by carboxymethylenebutenolidase: VspSTUT16_46490.
* 4-Fluoromuconolactone <=> 2-Maleylacetate. 4-Fluoromuconolactone + H2O <=> 2-Maleylacetate + Hydrofluoric acid (R08121, EC 3.1.1.45). Catalysed by carboxymethylenebutenolidase: VspSTUT16_46490.
* 2,3,5-Trichlorodienelactone <=> 2,3,5-Trichloromaleylacetate. 2,3,5-Trichlorodienelactone + H2O <=> 2,3,5-Trichloromaleylacetate (R09136, EC 3.1.1.45). Catalysed by carboxymethylenebutenolidase: VspSTUT16_46490.
* 3-Chloro-2-methyldienelactone <=> 3-Chloro-2-methylmaleylacetate. 3-Chloro-2-methyldienelactone + H2O <=> 3-Chloro-2-methylmaleylacetate (R09220, EC 3.1.1.45). Catalysed by carboxymethylenebutenolidase: VspSTUT16_46490.
* 2-Chloro-5-methyl-cis-dienelactone <=> 2-Chloro-5-methylmaleylacetate. 2-Chloro-5-methyl-cis-dienelactone + H2O <=> 2-Chloro-5-methylmaleylacetate (R09222, EC 3.1.1.45). Catalysed by carboxymethylenebutenolidase: VspSTUT16_46490.
* 3,6-Anhydro-alpha-L-galactopyranose <=> 3,6-Anhydro-L-galactonate. 3,6-Anhydro-alpha-L-galactopyranose + NAD+ + H2O <=> 3,6-Anhydro-L-galactonate + NADH + H+ (R10861, EC 1.2.1.92). Catalysed by 3,6-anhydro-alpha-L-galactose dehydrogenase: aldA (VspSTUT16_13180).
* 3,6-Anhydro-alpha-L-galactopyranose <=> 3,6-Anhydro-L-galactonate. 3,6-Anhydro-alpha-L-galactopyranose + NADP+ + H2O <=> 3,6-Anhydro-L-galactonate + NADPH + H+ (R10862, EC 1.2.1.92). Catalysed by 3,6-anhydro-alpha-L-galactose dehydrogenase: aldA.

Other genes on the map
* prpB (VspSTUT16_16790): methylisocitrate lyase [K03417; EC 4.1.3.30]

Modules complete in this genome
* Ectoine biosynthesis, aspartate => ectoine (M00033)
* Pentose phosphate pathway, oxidative phase, glucose-6P => ribulose-5P (M00006)
* Pentose phosphate pathway, non-oxidative phase, fructose-6P => ribose-5P (M00007)
* Entner-Doudoroff pathway, glucose-6P => glyceraldehyde-3P + pyruvate (M00008)
* Assimilatory sulfate reduction, sulfate => H2S (M00176)
* Dissimilatory nitrate reduction, nitrate => ammonia (M00530)
* Phosphate acetyltransferase-acetate kinase pathway, acetyl-CoA => acetate (M00579)
* CAM (Crassulacean acid metabolism), dark (M00168)
* Ectoine degradation, ectoine => aspartate (M00919)
* Methylcitrate cycle (M00982)
